AGORA2 Escherichia coli KTE78: Miscellaneous
Organism: Escherichia coli KTE78
15 reactions and 28 genes.

reaction | equation | compartment | EC | gene rule | PMID
ADP:alpha-D-aldose-1-phosphate adenylyltransferase | ADP + beta-L-Aldose 1-phosphate <-> ADP-aldose + hydrogenphosphate | cytosol | - | WP_001590582.1 | -
Amide hydrolase | Amide + Water <-> R total + Ammonium | cytosol | - | WP_001306635.1 or A1US_RS00270 | -
cyclic 2,3-diphosphoglycerate synthase | 2,3-bisphosphonato-D-glycerate(5-) + ATP + proton <-> ADP + Cyclic 2,3-bisphospho-D-glycerate + hydrogenphosphate | cytosol | - | A1US_RS06785 or WP_001219242.1 | -
D-Glyceraldehyde 3-phosphate phosphatase | L-arginine + Glyceraldehyde 3-phosphate <-> proton + L-N2-(2-Carboxyethyl)arginine + hydrogenphosphate | cytosol | - | A1US_RS04240 or WP_000357259.1 | -
Carboxylic Acid Dissociation | Carbon dioxide + Water <-> proton + Bicarbonate | cytosol | 4.2.1.1 | WP_000658642.1 or A1US_RS18245 or WP_000651599.1 or A1US_RS19420 | -
Peptidylproline Cis-Trans-Isomerase | Peptidylproline-(Omega=0) <-> Peptidylproline-(Omega=180) | cytosol | 5.2.1.8 | WP_000861334.1 | -
Aminoacyl-tRNA Aminoacylhydrolase | N-Substituted-Aminoacyl-tRNA + Water -> N-Substituted-Amino-Acid + tRNA | cytosol | 3.1.1.29 | A1US_RS00985 | -
alcohol:NAD+ oxidoreductase | 2-Hydroxymethylnaphthalene + Nicotinamide adenine dinucleotide <-> 2-Naphthaldehyde + proton + Nicotinamide adenine dinucleotide - reduced | cytosol | - | A1US_RS18310 or A1US_RS13840 or A1US_RS20855 or A1US_RS02300 or WP_000855625.1 or WP_000645196.1 or WP_001589580.1 or A1US_RS12805 | -
alcohol:NAD+ oxidoreductase | 1-Hydroxymethylnaphthalene + Nicotinamide adenine dinucleotide <-> 1-Naphthaldehyde + proton + Nicotinamide adenine dinucleotide - reduced | cytosol | - | WP_000855625.1 or WP_000645196.1 or A1US_RS12805 or WP_001589580.1 or A1US_RS20855 or A1US_RS02300 or A1US_RS18310 or A1US_RS13840 | -
Orthophosphoric-monoester phosphohydrolase (alkaline optimum) | Water + Phosphate monoester <-> proton + alcohol + hydrogenphosphate | cytosol | - | WP_000114270.1 | -
NAD+:peptide-diphthamide N-(ADP-D-ribosyl)transferase | Nicotinamide adenine dinucleotide + Peptide diphthamide <-> proton + Nicotinamide + Peptide N-(ADP-D-ribosyl)diphthamide | cytosol | - | WP_000477811.1 or A1US_RS20140 | -
primary_alcohol:NAD+ oxidoreductase | Primary alcohol + Nicotinamide adenine dinucleotide <-> Aldehyde + proton + Nicotinamide adenine dinucleotide - reduced | cytosol | - | A1US_RS02300 or A1US_RS20855 or A1US_RS18310 or A1US_RS13840 or WP_001589580.1 or A1US_RS12805 or WP_000855625.1 or WP_000645196.1 | -
[Acetyl-CoA carboxylase] phosphate phosphohydrolase | [Acetyl-CoA carboxylase] phosphate + Water <-> [Acetyl-CoA carboxylase] + proton + hydrogenphosphate | cytosol | - | WP_000482906.1 | -
Peroxidase (Multiple Substrates) | Hydrogen peroxide + methanol -> formaldehyde + 2 Water | cytosol | 1.11.1.21, 1.11.1.6, 1.11.1.7 | (A1US_RS11635 or A1US_RS00340) or (WP_001590008.1 or A1US_RS00340) | -
Secondary_alcohol:NAD+ oxidoreductase | Secondary alcohol + Nicotinamide adenine dinucleotide <-> proton + Ketone + Nicotinamide adenine dinucleotide - reduced | cytosol | - | A1US_RS18310 or A1US_RS13840 or A1US_RS02300 or A1US_RS20855 or WP_001589580.1 or A1US_RS12805 or WP_000855625.1 or WP_000645196.1 | -